Burkholderia.gladioli_14_model (LanCong07/maize): Valine, leucine and isoleucine degradation
Organism: Burkholderia gladioli
6 reactions and 1 gene.
The model file names no subsystems; reactions are grouped by the subsystem or pathway that their identifiers have in BiGG, VMH, KEGG or MetaCyc, so a group may be only a fragment of its pathway.

1. 2 Methylprop 2 enoyl CoA  2 Methylbut 2 enoyl CoA, EC 4.2.1.17
   Trans-2-Methylbut-2-enoyl-CoA + H2O → (S)-3-Hydroxy-2-methylbutyryl-CoA  (cytosol)

2. 3 hydroxyacyl CoA dehydrogenase  2 Methylacetoacetyl CoA, EC 1.1.1.178, 1.1.1.35
   (S)-3-Hydroxy-2-methylbutyryl-CoA + NAD+ ⇌ 2-Methyl-3-acetoacetyl-CoA + H+ + NADH  (cytosol)

3. 2-Methylacetyl-CoA thiolase, EC 2.3.1.16, 2.3.1.9
   2-Methyl-3-acetoacetyl-CoA + CoA → Acetyl-CoA + Propanoyl-CoA  (cytosol)

4. Methylcrotonoyl-CoA carboxylase, EC 6.4.1.4
   3-Methylbut-2-enoyl-CoA + ATP + Bicarbonate → 3-Methylglutaconyl-CoA + ADP + H+ + Phosphate  (cytosol)
   Genes: bin3_fa_50

5. Methylglutaconyl-CoA hydratase, EC 4.2.1.18
   3-Methylglutaconyl-CoA + H2O ⇌ Hydroxymethylglutaryl CoA  (cytosol)

6. 2-oxoisovalerate dehydrogenase (acylating; 4-methyl-2-oxopentaoate), EC 1.2.1.25
   4-Methyl-2-oxopentanoate + CoA + NAD+ ⇌ CO2 + Isovaleryl-CoA + NADH  (cytosol)